Toluene degradation in an organism or community that the file does not name
Subsystem of model_aferrooxidans_new (ruirnunes/MicrobialCommunity), a genome-scale metabolic model of an organism or community that the file does not name. It holds 3 reactions and 2 genes.

- H2O + 3-Chloro-2-methyldienelactone <=> 3-Chloro-2-methylmaleylacetate in the inside. 3-Chloro-2-methyldienelactone + H2O <=> 3-Chloro-2-methylmaleylacetate (EC 3.1.1.45), encoded by ACU54697. KEGG R09220.
- H2O + 2-Chloro-5-methyl-cis-dienelactone <=> 2-Chloro-5-methylmaleylacetate in the inside. 2-Chloro-5-methyl-cis-dienelactone + H2O <=> 2-Chloro-5-methylmaleylacetate (EC 3.1.1.45), encoded by ACU54697. KEGG R09222.
- NAD+ + (Hydroxymethylphenyl)succinyl-CoA <=> H+ + NADH + Benzoylsuccinyl-CoA in the inside. (Hydroxymethylphenyl)succinyl-CoA + NAD+ <=> Benzoylsuccinyl-CoA + NADH + H+ (EC 1.1.1.35), encoded by ACU53665. KEGG R05575.